One subsystem of GCA_001025215.1 (dienerlab/2026_strain_course), a genome-scale metabolic model of an organism or community that the file does not name: 6 reactions and 3 genes.

reaction | equation | compartment | EC | gene rule | PMID
S-(5-deoxy-D-ribos-5-yl)-L-homocysteine homocysteine-lyase | H2O + S-Ribosylhomocysteine ⇌ Homocysteine + D-Ribose | cytosol | 4.4.1.21 | AP012330_1_521 | -
5-Methyltetrahydropteroyltri-L-glutamate:L-homocysteine S-methyltransferase | Homocysteine + 5-Methyltetrahydropteroyltri-L-glutamate → L-Methionine + Tetrahydropteroyltri-L-glutamate | cytosol | 2.1.1.14 | AP012330_1_852 | -
ATP:L-methionine S-adenosyltransferase | H2O + ATP + L-Methionine → PPi + Phosphate + H+ + S-Adenosyl-L-methionine | cytosol | 2.5.1.6 | AP012330_1_587 | -
5-methyltetrahydropteroyltri-L-glutamate:L-selenohomocysteine Se-methyltransferase | 5-Methyltetrahydropteroyltri-L-glutamate + Selenohomocysteine ⇌ Tetrahydropteroyltri-L-glutamate + Selenomethionine | cytosol | 2.1.1.14 | AP012330_1_852 | -
ATP:L-selenomethione S-adenosyltransferase | H2O + ATP + Selenomethionine → PPi + Phosphate + H+ + Se-Adenosylselenomethionine | cytosol | 2.5.1.6 | AP012330_1_587 | -
S-ribosylhomocysteine lyase | S-Ribosylhomocysteine ⇌ Homocysteine + 4-5-dihydroxy-2-3-pentanedione | cytosol | 4.4.1.21 | AP012330_1_521 | -

Genes: AP012330_1_587, AP012330_1_521, AP012330_1_852

Subsystem: S-adenosyl-L-methionine salvage I